One subsystem of L_lactis_NZ9000 (DriesClose/Validation-PaRMMoSaHN), a genome-scale metabolic model of an organism or community that the file does not name: 5 reactions and 1 gene.

1. GTP 7,8-8,9-dihydrolase, EC 3.5.4.16
   H2O + GTP -> 2 H+ + Formate + 7,8-Dihydroneopterin 3'-triphosphate  (cytosol)
   Genes: KDHFCO_07010

2. formamidopyrimidine nucleoside triphosphate amidohydrolase, EC 3.5.4.16
   H2O + Formamidopyrimidine nucleoside triphosphate <-> H+ + Formate + 2,5-Diaminopyrimidine nucleoside triphosphate  (cytosol)
   Genes: KDHFCO_07010

3. 2,5-Diaminopyrimidine nucleoside triphosphate mutase, EC 3.5.4.16
   2,5-Diaminopyrimidine nucleoside triphosphate <-> 2,5-Diamino-6-(5'-triphosphoryl-3',4'-trihydroxy-2'-oxopentyl)- amino-4-oxopyrimidine  (cytosol)
   Genes: KDHFCO_07010

4. 2-Amino-4-hydroxy-6-(erythro-1,2,3-trihydroxypropyl) dihydropteridine triphosphate hydrolase, EC 3.5.4.16
   2,5-Diamino-6-(5'-triphosphoryl-3',4'-trihydroxy-2'-oxopentyl)- amino-4-oxopyrimidine -> H2O + 7,8-Dihydroneopterin 3'-triphosphate  (cytosol)
   Genes: KDHFCO_07010

5. GTP 8,9-hydrolase, EC 3.5.4.16
   H2O + GTP -> H+ + Formamidopyrimidine nucleoside triphosphate  (cytosol)
   Genes: KDHFCO_07010

Subsystem: threo-tetrahydrobiopterin biosynthesis